1017.4 (emmamglass/Bacterial_Pathogens_GENRE_Database): Streptomycin biosynthesis
Organism: Capnocytophaga gingivalis
5 reactions and 6 genes.
The model file names no subsystems; reactions are grouped by the subsystem or pathway that their identifiers have in BiGG, VMH, KEGG or MetaCyc, so a group may be only a fragment of its pathway.
Identifiers like cgh:CGC50_03590 are KEGG genes, often of other species, which seem to stand in for this genome's matching genes.

1. Dttp:Alpha-D-Glucose-1-Phosphate Thymidylyltransferase (rxn33715_c), EC 2.7.7.24
   Glucose-1-phosphate + TTP ⇌ PPi + dTDPglucose  (cytosol)
   Genes: cgh:CGC50_03590 or laj:A0128_02105

2. Dtdp-Glucose 4,6-Dehydratase (rxn33182_c), EC 4.2.1.46
   dTDPglucose → dTDP-4-oxo-6-deoxy-D-glucose + H2O  (cytosol)
   Genes: cgh:CGC50_03605

3. dTDP-4-dehydro-6-deoxy-D-glucose 3,5-epimerase (rxn02000_c), EC 5.1.3.13
   dTDP-4-oxo-6-deoxy-D-glucose ⇌ dTDP-4-oxo-L-rhamnose  (cytosol)
   Genes: cgh:CGC50_03595

4. Dtdp-4-Dehydrorhamnose Reductase (rxn32259_c), EC 1.1.1.133
   dTDP-4-oxo-L-rhamnose + NADPH + H+ ⇌ dTDP-rhamnose + NADP  (cytosol)
   Genes: cgh:CGC50_03600

5. myo-Inositol:NAD+ 2-oxidoreductase (rxn00879_c), EC 1.1.1.18
   L-Inositol + NAD ⇌ 2-Inosose + NADH + H+  (cytosol)
   Genes: vte:BHY08_01340